E. coli iJR904 (bioasp/meneco-pp): Folate Metabolism
Organism: an organism or community that the file does not name
5 reactions.
The model file names no subsystems; reactions are grouped by the subsystem or pathway that their identifiers have in BiGG, VMH, KEGG or MetaCyc, so a group may be only a fragment of its pathway.

1. DHNPA2
   Dihydroneopterin → Glycolaldehyde + 6-hydroxymethyl dihydropterin  (cytosol)

2. Glycolaldehyde dehydrogenase (GCALDD), EC 1.2.1.21
   Glycolaldehyde + H2O + NAD+ → 2 H+ + Glycolate C2H3O3 + NADH  (cytosol)

3. Methylenetetrahydrofolate dehydrogenase (NADP) (MTHFD), EC 1.5.1.5
   5,10-Methylenetetrahydrofolate + NADP+ ⇌ 5,10-Methenyltetrahydrofolate + NADPH  (cytosol)

4. Methenyltetrahydrofolate cyclohydrolase (MTHFC), EC 1.5.1.15, 3.5.4.9
   H2O + 5,10-Methenyltetrahydrofolate ⇌ 10-Formyltetrahydrofolate + H+  (cytosol)

5. 5,10-methylenetetrahydrofolate reductase (NADH) (MTHFR2), EC 1.5.1.20
   2 H+ + 5,10-Methylenetetrahydrofolate + NADH → NAD+ + 5-Methyltetrahydrofolate  (cytosol)